A KEGG organism pathway
Organism: Ornithobacterium rhinotracheale ORT-UMN 88 (Prokaryotes > Bacteria > Bacteroidota > Ornithobacterium)
Derived from the reference map by orthology, which does not show that the pathway is active here.

## Genes
  Q785_10220: 7-alpha-hydroxysteroid dehydrogenase [K00076; EC 1.1.1.159]

This pathway is Secondary bile acid biosynthesis - Ornithobacterium rhinotracheale ORT-UMN 88.
KEGG pathway ori00121
Class: Metabolism > Lipid metabolism

The secondary bile acids are derived from the primary bile acids by the enzymatic action of intestinal bacteria through the process of deconjugation and dehydroxylation. The secondary bile acids in humans include deoxycholic acid and lithocholic acid, formed from the 7alpha-dehydroxylation of cholic acid and chenodeoxycholic acid, respectively.
